Nucleotide Metabolism in an organism or community that the file does not name
Subsystem of GCF_002814255.1 (pascalaldo/bigg_models_data), a genome-scale metabolic model of an organism or community that the file does not name. It holds 42 reactions and 13 genes.
The model file names no subsystems; reactions are grouped by the subsystem or pathway that their identifiers have in BiGG, VMH, KEGG or MetaCyc, so a group may be only a fragment of its pathway.

- AMP + Inorganic triphosphate <-> ADP + Diphosphate in the cytosol. Adenylate kinase (Inorganic triphosphate) (EC 2.7.4.3), encoded by CLOINNGCF_002814255_18315.
- AMP + Inorganic triphosphate <-> ADP + Diphosphate in the cytosol. Adenylate kinase (Inorganic triphosphate), encoded by CLOINNGCF_002814255_18315.
- 5-amino-1-(5-phospho-D-ribosyl)imidazole + ATP + Bicarbonate -> 5-amino-1-(5-phospho-D-ribosyl)imidazole-4-carboxylate + ADP + H+ + Phosphate in the cytosol. NCAIR synthetase and NCAIR mutase, encoded by CLOINNGCF_002814255_15000.
- Cytidine + DTTP <-> CMP + DTDP + H+ in the cytosol. DTTP cytidine 5'-phosphotransferase, encoded by CLOINNGCF_002814255_05045.
- DTTP + NAD+ <-> DTDP + NADP+ + H+ in the cytosol. NAD kinase dTTP, encoded by CLOINNGCF_002814255_14780.
- CMP + H2O + H+ -> Ammonium + UMP in the cytosol. CMP deaminase (EC 3.5.4.12), encoded by CLOINNGCF_002814255_20080.
- ATP + Ammonium + UTP -> ADP + CTP + 2 H+ + Phosphate in the cytosol. CTP synthase  NH3 (EC 6.3.4.2), encoded by CLOINNGCF_002814255_04220.
- ATP + Cytidine -> ADP + CMP + H+ in the cytosol. Cytidine kinase (ATP), encoded by CLOINNGCF_002814255_05045.
- Cytidine + GTP -> CMP + GDP + H+ in the cytosol. Cytidine kinase (GTP), encoded by CLOINNGCF_002814255_05045.
- Cytidine + DGTP <-> CMP + DGDP + H+ in the cytosol. Cytidylate kinase (dCMP,dGTP), encoded by CLOINNGCF_002814255_05045.
- Cytidine + DATP -> CMP + DADP + H+ in the cytosol. DATP cytidine 5'-phosphotransferase, encoded by CLOINNGCF_002814255_05045.
- DATP + Uridine -> DADP + UMP + H+ in the cytosol. DATP uridine 5'-phosphotransferase, encoded by CLOINNGCF_002814255_05045.
- Cytidine + DCTP -> CMP + DCDP + H+ in the cytosol. DCTP cytidine 5'-phosphotransferase, encoded by CLOINNGCF_002814255_05045.
- DGTP + Uridine -> DGDP + UMP + H+ in the cytosol. DGTP uridine 5'-phosphotransferase, encoded by CLOINNGCF_002814255_05045.
- (S)-Dihydroorotate + NAD+ -> H+ + NADH + Orotate in the cytosol. Dihydoorotic acid dehydrogenase NAD, encoded by CLOINNGCF_002814255_05535 and CLOINNGCF_002814255_05540.
- ATP + Deoxyribose -> 2-Deoxy-D-ribose 5-phosphate + ADP + H+ in the cytosol. Deoxyribokinase, encoded by CLOINNGCF_002814255_16905.
- DTTP + Uridine -> DTDP + UMP + H+ in the cytosol. DTTP uridine 5'-phosphotransferase, encoded by CLOINNGCF_002814255_05045.
- Cytidine + DUTP -> CMP + DUDP + H+ in the cytosol. DUTP cytidine 5'-phosphotransferase, encoded by CLOINNGCF_002814255_05045.
- Deoxyuridine + Phosphate <-> 2-Deoxy-D-ribose 1-phosphate + Uracil in the cytosol. Deoxyuridine phosphorylase, encoded by CLOINNGCF_002814255_03880 or CLOINNGCF_002814255_07030.
- Deoxyadenosine + Phosphate <-> 2-Deoxy-D-ribose 1-phosphate + Adenine in the cytosol. Purine-nucleoside phosphorylase (Deoxyadenosine), encoded by CLOINNGCF_002814255_07030.
- Deoxyguanosine + Phosphate <-> 2-Deoxy-D-ribose 1-phosphate + Guanine in the cytosol. Purine-nucleoside phosphorylase (Deoxyguanosine), encoded by CLOINNGCF_002814255_07030.
- Deoxyinosine + Phosphate <-> 2-Deoxy-D-ribose 1-phosphate + Hypoxanthine in the cytosol. Purine-nucleoside phosphorylase (Deoxyinosine), encoded by CLOINNGCF_002814255_07030.
- Inosine + Phosphate <-> Hypoxanthine + Alpha-D-Ribose 1-phosphate in the cytosol. Purine-nucleoside phosphorylase (Inosine), encoded by CLOINNGCF_002814255_07030.
- Adenosine + Phosphate <-> Adenine + Alpha-D-Ribose 1-phosphate in the cytosol. Purine-nucleoside phosphorylase (Adenosine), encoded by CLOINNGCF_002814255_07030.
- Phosphate + Xanthosine <-> Alpha-D-Ribose 1-phosphate + Xanthine in the cytosol. Purine-nucleoside phosphorylase (Xanthosine), encoded by CLOINNGCF_002814255_07030.
- Cytidine + Phosphate <-> Cytosine + Alpha-D-Ribose 1-phosphate in the cytosol. Pyrimidine-nucleoside phosphorylase (cytosine), encoded by CLOINNGCF_002814255_03880.
- DUTP + Uridine -> DUDP + UMP + H+ in the cytosol. DUTP uridine 5'-phosphotransferase, encoded by CLOINNGCF_002814255_05045.
- DITP(4-) + H2O -> DIMP C10H12N4O7P + Diphosphate + H+ in the cytosol. Nucleoside triphosphate pyrophosphorylase (ditp), encoded by CLOINNGCF_002814255_02445.
- H2O + XTP -> Diphosphate + Xanthosine 5'-phosphate + H+ in the cytosol. Nucleoside triphosphate pyrophosphorylase (xtp), encoded by CLOINNGCF_002814255_02445.
- DGTP + H2O -> DGMP + Diphosphate + H+ in the cytosol. Nucleoside triphosphate pyrophosphorylase (dgtp), encoded by CLOINNGCF_002814255_02445.
- GTP + H2O -> GMP + Diphosphate + H+ in the cytosol. Nucleoside triphosphate pyrophosphorylase (gtp), encoded by CLOINNGCF_002814255_02445.
- H2O + UTP -> Diphosphate + UMP + H+ in the cytosol. Nucleoside triphosphate pyrophosphorylase (utp), encoded by CLOINNGCF_002814255_02445.
- H2O + ITP -> IMP + Diphosphate + H+ in the cytosol. Nucleoside triphosphate pyrophosphorylase (itp), encoded by CLOINNGCF_002814255_02445.
- Guanosine + Phosphate -> Guanine + Alpha-D-Ribose 1-phosphate in the cytosol. Purine-nucleoside phosphorylase (Guanosine), encoded by CLOINNGCF_002814255_07030.
- Phosphate + Uridine -> Alpha-D-Ribose 1-phosphate + Uracil in the cytosol. Pyrimidine-nucleoside phosphorylase (uracil), encoded by CLOINNGCF_002814255_03880.
- Cytidine + UTP -> CMP + UDP + H+ in the cytosol. UTP cytidine 5'-phosphotransferase, encoded by CLOINNGCF_002814255_05045.
- DCTP + Uridine -> DCDP + UMP + H+ in the cytosol. DCTP uridine 5'-phosphotransferase, encoded by CLOINNGCF_002814255_05045.
- Uridine + UTP -> UDP + UMP + H+ in the cytosol. UTP uridine 5'-phosphotransferase, encoded by CLOINNGCF_002814255_05045.
- ATP + Uridine -> ADP + UMP + H+ in the cytosol. Uridine kinase (ATP:Uridine), encoded by CLOINNGCF_002814255_05045.
- GTP + Uridine -> GDP + UMP + H+ in the cytosol. Uridine kinase (GTP:Uridine), encoded by CLOINNGCF_002814255_05045.
- ITP + Uridine -> IDP + UMP + H+ in the cytosol. Uridine kinase (ITP:Uridine), encoded by CLOINNGCF_002814255_05045.
- Cytidine + ITP -> CMP + IDP + H+ in the cytosol. ITP cytidine 5'-phosphotransferase, encoded by CLOINNGCF_002814255_04310.

Genes: CLOINNGCF_002814255_18315, CLOINNGCF_002814255_15000, CLOINNGCF_002814255_05045, CLOINNGCF_002814255_20080, CLOINNGCF_002814255_04220, CLOINNGCF_002814255_05535, CLOINNGCF_002814255_05540, CLOINNGCF_002814255_16905, CLOINNGCF_002814255_03880, CLOINNGCF_002814255_07030, CLOINNGCF_002814255_14780, CLOINNGCF_002814255_02445, CLOINNGCF_002814255_04310